Alanine and aspartate metabolism in Loigolactobacillus coryniformis
Subsystem of Lactobacillus_coryniformis_subsp_coryniformis_CECT_5711 (opencobra/cobratoolbox), a genome-scale metabolic model of Loigolactobacillus coryniformis. It holds 9 reactions and 14 genes.

1. Alanine Racemase, EC 5.1.1.1
   L-alanine <=> D-alanine  (cytosol)
   Genes: g.25201.CDS.396 or (g.25201.CDS.2765 or g.25201.CDS.1840)

2. D-alanine--D-alanine ligase (EC 6.3.2.4)
   2 D-alanine + ATP => ADP + D-Alanyl-D-alanine + H+ + phosphate  (cytosol)
   Genes: unknown gene

3. N-Acetyl-L-Aspartate Amidohydrolase, EC 3.5.1.14, 3.5.1.15
   N-acetyl-L-aspartate(2-) + H2O => acetate + L-aspartate(1-)  (cytosol)
   Genes: g.25201.CDS.1169 or g.25201.CDS.2555

4. argininosuccinate synthase, reversible
   L-aspartate(1-) + ATP + L-citrulline <=> AMP + N(omega)-(L-Arginino)succinate + H+ + Diphosphate  (cytosol)
   Genes: g.25201.CDS.1179

5. Argininosuccinate Lyase, EC 4.3.2.1
   N(omega)-(L-Arginino)succinate <=> L-argininium(1+) + Fumarate  (cytosol)
   Genes: g.25201.CDS.1252

6. Asparagine Synthase (Glutamine-Hydrolysing), EC 6.3.5.4
   L-aspartate(1-) + ATP + L-glutamine + H2O => AMP + L-asparagine + L-glutamate(1-) + H+ + Diphosphate  (cytosol)
   Genes: g.25201.CDS.573

7. L-Asparagine Amidohydrolase / Cyanoamino Acid Metabolism / Nitrogen Metabolism Ec:3.5.1.1 Ec:3.5.1.38
   L-asparagine + H2O => L-aspartate(1-) + Ammonium  (cytosol)
   Genes: g.25201.CDS.2031

8. asparagine synthetase, EC 6.3.1.1, 6.3.5.4
   L-aspartate(1-) + ATP + Ammonium => AMP + L-asparagine + H+ + Diphosphate  (cytosol)
   Genes: g.25201.CDS.2800

9. Aspartate Transaminase, EC 2.6.1.1
   2-Oxoglutarate + L-aspartate(1-) <=> L-glutamate(1-) + Oxaloacetate  (cytosol)
   Genes: g.25201.CDS.462 or g.25201.CDS.1972 or g.25201.CDS.362 or g.25201.CDS.1660

Genes: g.25201.CDS.396, g.25201.CDS.2765, g.25201.CDS.1840, g.25201.CDS.1252, g.25201.CDS.1179, g.25201.CDS.573, g.25201.CDS.2800, g.25201.CDS.462, g.25201.CDS.1972, g.25201.CDS.362, g.25201.CDS.1660, g.25201.CDS.1169, g.25201.CDS.2555, g.25201.CDS.2031